A KEGG organism pathway
Organism: Wolbachia endosymbiont strain TRS of Brugia malayi (Prokaryotes > Bacteria > Alphaproteobacteria > Wolbachia)
Derived from the reference map by orthology, which does not show that the pathway is active here.

[Interactions and regulation (reference wiring, genes placed by orthology)]
* Wbm0128 [pleC] activates Wbm0184 [pleD] by phosphorylation.
* Wbm0276 [dnaA] induces expression of Wbm0299 [dnaB].

[Genes]
* Wbm0551: ATP-dependent Lon protease [K01338; EC 3.4.21.53]
* Wbm0553: Protease subunit of ATP-dependent Clp protease [K01358; EC 3.4.21.92]
* Wbm0276: ATPase involved in DNA replication initiation, DnaA [K02313]
* Wbm0299: Replicative DNA helicase, DnaB [K02314; EC 5.6.2.3]
* Wbm0184: PleD-like response regulator containing 2 CheY-like receiver domains and a GGDEF domain [K02488; EC 2.7.7.65]
* Wbm0557: UDP-N-acetylglucosamine:LPS N-acetylglucosamine transferase [K02563; EC 2.4.1.227]
* Wbm0602: Cell division GTPase, FtsZ [K03531]
* Wbm0552: ATP-dependent protease Clp, ATPase subunit [K03544]
* Wbm0571: Cell division septal protein [K03589]
* Wbm0113: Actin-like ATPase involved in cell division, FtsA [K03590]
* Wbm0187: aspartyl protease family protein [K06985]
* Wbm0128: Membrane associated signal transduction histidine kinase [K07716; EC 2.7.13.3]
* Wbm0055: Predicted membrane-associated Zn-dependent protease [K11749; EC 3.4.24.-]

This pathway is Cell cycle - Caulobacter - Wolbachia endosymbiont strain TRS of Brugia malayi.
KEGG pathway wbm04112
Class: Cellular Processes > Cell growth and death

Cell cycle progression of Caulobacter crescentus is implemented by an elaborate transcriptional regulatory network. During the life cycle, Caulobacter divides asymmetrically producing two distinct cell types with specialized development programs. The sessile stalked cell immediately initiates a new round of division cycle, whereas the motile swarmer cell remains in the G1 phase for a defined interval before differentiating into the stalked cell and entering into the S phase. The division process is centered around three master regulator proteins, DnaA, GcrA, and CtrA. DnaA and GcrA together drive the synthesis of proteins needed to complete DNA replication. CtrA controls the transcription of a diverse group of genes, which are required for essential morphological, metabolic, and cell cycle events.
